One subsystem of Path2Models BMID000000142352, a genome-scale metabolic model of Pseudomonas sp. UW4: 3 reactions and 1 gene.
The model assigns no subsystems; reactions are grouped by the KEGG pathway of their KEGG reaction, so a group may be only a fragment of its pathway. Arrows are two-way because the pipeline did not curate directions.

- H2O + 2-hydroxylamino-4,6-dinitrotoluene + 2 NAD(+) <-> 2 H(+) + 2 NADH(2-) + 2,4,6-trinitrotoluene in the intracellular. R08042 (EC 1.-.-.-), encoded by PputUW4_02157.
- 2 H(+) + 2 NADH(2-) + 2,4,6-trinitrotoluene <-> 4-hydroxylamino-2,6-dinitrotoluene + H2O + 2 NAD(+) in the intracellular. R08017 (EC 1.-.-.-), encoded by PputUW4_02157.
- 2 H(+) + 2,4,6-trinitrotoluene + 2 NADPH <-> 4-hydroxylamino-2,6-dinitrotoluene + H2O + 2 NADP(+) in the intracellular. R08014 (EC 1.-.-.-, 1.7.1.-), encoded by PputUW4_02157.

Subsystem: Nitrotoluene degradation